One subsystem of model_modified (SysBioChalmers/EnzymeConstrained_humanModels), a genome-scale metabolic model of Homo sapiens: 55 reactions and 2 genes.

1. HMR_2591, EC 2.3.1.21
   CoA + O-acetylcarnitine <-> acetyl-CoA + L-carnitine  (cytosol)
   Genes: CPT1A or CPT1C
   Evidence: PMID 14598172, 2351134, 6361812, 8132483

2. HMR_0159, EC 2.3.1.21
   butyryl-CoA + L-carnitine <-> CoA + O-butanoylcarnitine  (cytosol)
   Genes: CPT1A or CPT1C
   Evidence: PMID 12133002, 4475632, 5810070

3. HMR_2594, EC 2.3.1.21
   CoA + O-propanoylcarnitine <-> L-carnitine + propanoyl-CoA  (cytosol)
   Genes: CPT1A or CPT1C
   Evidence: PMID 12133002, 4475632, 5810070

4. HMR_2599, EC 2.3.1.21
   CoA + malonyl-carnitin <-> L-carnitine + malonyl-CoA  (cytosol)
   Genes: CPT1A or CPT1C
   Evidence: PMID 1735445, 1988962, 2355017, 6361812, 7892212

5. Carnitine O-Palmitoyltransferase, EC 2.3.1.21
   CoA + dodecanoylcarnitine <-> lauroyl-CoA + L-carnitine  (cytosol)
   Genes: CPT1A or CPT1C

6. HMR_2605, EC 2.3.1.21
   CoA + tridecanoylcarnitine <-> L-carnitine + tridecanoyl-CoA  (cytosol)
   Genes: CPT1A or CPT1C

7. Carnitine O-Palmitoyltransferase, EC 2.3.1.21
   CoA + tetradecanoylcarnitine <-> L-carnitine + myristoyl-CoA  (cytosol)
   Genes: CPT1A or CPT1C

8. Carnitine O-Palmitoyltransferase, EC 2.3.1.21
   (9E)-tetradecenoyl-CoA + L-carnitine <-> CoA + tetradecenoylcarnitine(5)  (cytosol)
   Genes: CPT1A or CPT1C

9. HMR_2614, EC 2.3.1.21
   (7Z)-tetradecenoyl-CoA + L-carnitine <-> CoA + tetradecenoylcarnitine(7)  (cytosol)
   Genes: CPT1A or CPT1C

10. Carnitine O-Palmitoyltransferase, EC 2.3.1.21
   5-tetradecenoyl-CoA + L-carnitine <-> CoA + tetradecenoylcarnitine(9)  (cytosol)
   Genes: CPT1A or CPT1C

11. HMR_2623, EC 2.3.1.21
   CoA + pentadecanoylcarnitine <-> L-carnitine + pentadecanoyl-CoA  (cytosol)
   Genes: CPT1A or CPT1C

12. HMR_2626, EC 2.3.1.21
   CoA + L-palmitoylcarnitine <-> L-carnitine + palmitoyl-CoA  (cytosol)
   Genes: CPT1A or CPT1C
   Evidence: PMID 1735445, 1988962, 2355017, 6361812, 7892212, 14517221, 9691089, 11790793, 14711372, 11356169, 9344464

13. Carnitine O-Palmitoyltransferase, EC 2.3.1.21
   7-hexadecenoyl-CoA + L-carnitine <-> CoA + hexadecenoylcarnitine(9)  (cytosol)
   Genes: CPT1A or CPT1C

14. HMR_2636, EC 2.3.1.21
   CoA + palmitoleoyl-carnitine <-> L-carnitine + palmitoleoyl-CoA  (cytosol)
   Genes: CPT1A or CPT1C
   Evidence: PMID 1735445, 1988962, 2355017, 6361812, 7892212

15. HMR_2642, EC 2.3.1.21
   CoA + heptadecanoylcarnitine <-> heptadecanoyl-CoA + L-carnitine  (cytosol)
   Genes: CPT1A or CPT1C

16. Carnitine O-Palmitoyltransferase, EC 2.3.1.21
   (10Z)-heptadecenoyl-CoA + L-carnitine <-> CoA + heptadecenoylcarnitine(7)  (cytosol)
   Genes: CPT1A or CPT1C

17. Carnitine O-Palmitoyltransferase, EC 2.3.1.21
   9-heptadecenoyl-CoA + L-carnitine <-> CoA + heptadecenoylcarnitine(8)  (cytosol)
   Genes: CPT1A or CPT1C

18. HMR_2654, EC 2.3.1.21
   CoA + stearoylcarnitine <-> L-carnitine + stearoyl-CoA  (cytosol)
   Genes: CPT1A or CPT1C

19. Carnitine O-Palmitoyltransferase, EC 2.3.1.21
   (13Z)-octadecenoyl-CoA + L-carnitine <-> CoA + octadecenoylcarnitine(5)  (cytosol)
   Genes: CPT1A or CPT1C

20. HMR_2660, EC 2.3.1.21
   CoA + octadecenoylcarnitine(7) <-> cis-vaccenoyl-CoA + L-carnitine  (cytosol)
   Genes: CPT1A or CPT1C

21. HMR_2663, EC 2.3.1.21
   CoA + L-oleoylcarnitine <-> L-carnitine + oleoyl-CoA  (cytosol)
   Genes: CPT1A or CPT1C
   Evidence: PMID 1735445, 1988962, 2355017, 6361812, 7892212

22. Carnitine O-Palmitoyltransferase, EC 2.3.1.21
   (9E)-octadecenoyl-CoA + L-carnitine <-> (9E)-octadecenoylcarnitine + CoA  (cytosol)
   Genes: CPT1A or CPT1C

23. Carnitine O-Palmitoyltransferase, EC 2.3.1.21
   (7Z)-octadecenoyl-CoA + L-carnitine <-> CoA + octadecenoylcarnitine(11)  (cytosol)
   Genes: CPT1A or CPT1C

24. HMR_2672, EC 2.3.1.21
   (6Z,9Z)-octadecadienoyl-CoA + L-carnitine <-> (6Z,9Z)-octadecadienoylcarnitine + CoA  (cytosol)
   Genes: CPT1A or CPT1C

25. Carnitine O-Palmitoyltransferase, EC 2.3.1.21
   CoA + nonadecanoylcarnitine <-> L-carnitine + nonadecanoyl-CoA  (cytosol)
   Genes: CPT1A or CPT1C

26. HMR_2678, EC 2.3.1.21
   CoA + eicosanoylcarnitine <-> eicosanoyl-CoA + L-carnitine  (cytosol)
   Genes: CPT1A or CPT1C

27. Carnitine O-Palmitoyltransferase, EC 2.3.1.21
   (13Z)-eicosenoyl-CoA + L-carnitine <-> CoA + eicosenoylcarnitine(7)  (cytosol)
   Genes: CPT1A or CPT1C

28. Carnitine O-Palmitoyltransferase, EC 2.3.1.21
   (11Z)-eicosenoyl-CoA + L-carnitine <-> CoA + eicosenoylcarnitine(9)  (cytosol)
   Genes: CPT1A or CPT1C

29. Carnitine O-Palmitoyltransferase, EC 2.3.1.21
   9-eicosenoyl-CoA + L-carnitine <-> CoA + eicosenoylcarnitine(11)  (cytosol)
   Genes: CPT1A or CPT1C

30. Carnitine O-Palmitoyltransferase, EC 2.3.1.21
   (8Z,11Z)-eicosadienoyl-CoA + L-carnitine <-> (8Z,11Z)-eicosadienoylcarnitine + CoA  (cytosol)
   Genes: CPT1A or CPT1C

31. Carnitine O-Palmitoyltransferase, EC 2.3.1.21
   (5Z,8Z,11Z)-eicosatrienoyl-CoA + L-carnitine <-> (5Z,8Z,11Z)-eicosatrienoylcarnitine + CoA  (cytosol)
   Genes: CPT1A or CPT1C

32. Carnitine O-Palmitoyltransferase, EC 2.3.1.21
   CoA + heneicosanoylcarnitine <-> heneicosanoyl-CoA + L-carnitine  (cytosol)
   Genes: CPT1A or CPT1C

33. Carnitine O-Palmitoyltransferase, EC 2.3.1.21
   CoA + docosanoylcarnitine <-> docosanoyl-CoA + L-carnitine  (cytosol)
   Genes: CPT1A or CPT1C

34. Carnitine O-Palmitoyltransferase, EC 2.3.1.21
   (13Z)-docosenoyl-CoA + L-carnitine <-> CoA + docosenoylcarnitine  (cytosol)
   Genes: CPT1A or CPT1C

35. Carnitine O-Palmitoyltransferase, EC 2.3.1.21
   (11Z)-docosenoyl-CoA + L-carnitine <-> CoA + docosenoylcarnitine(11)  (cytosol)
   Genes: CPT1A or CPT1C

36. Carnitine O-Palmitoyltransferase, EC 2.3.1.21
   CoA + octadecatrienoylcarnitine <-> L-carnitine + linolenoyl-CoA  (cytosol)
   Genes: CPT1A or CPT1C

37. HMR_2714, EC 2.3.1.21
   (6Z,9Z,12Z,15Z)-octadecatetraenoyl-CoA + L-carnitine <-> (6Z,9Z,12Z,15Z)-octadecatetraenoylcarnitine + CoA  (cytosol)
   Genes: CPT1A or CPT1C

38. HMR_2717, EC 2.3.1.21
   (8Z,11Z,14Z,17Z)-eicosatetraenoyl-CoA + L-carnitine <-> (8Z,11Z,14Z,17Z)-eicosatetraenoylcarnitine + CoA  (cytosol)
   Genes: CPT1A or CPT1C

39. HMR_2720, EC 2.3.1.21
   (5Z,8Z,11Z,14Z,17Z)-eicosapentaenoyl-CoA + L-carnitine <-> (5Z,8Z,11Z,14Z,17Z)-eicosapentaenoylcarnitine + CoA  (cytosol)
   Genes: CPT1A or CPT1C

40. HMR_2726, EC 2.3.1.21
   (7Z,10Z,13Z,16Z,19Z)-docosapentaenoyl-CoA + L-carnitine <-> (7Z,10Z,13Z,16Z,19Z)-docosapentaenoylcarnitine + CoA  (cytosol)
   Genes: CPT1A or CPT1C

41. HMR_2730, EC 2.3.1.21
   (4Z,7Z,10Z,13Z,16Z,19Z)-docosahexaenoyl-CoA + L-carnitine <-> CoA + docosahexaenoylcarnitine  (cytosol)
   Genes: CPT1A or CPT1C

42. Carnitine O-Palmitoyltransferase, EC 2.3.1.21
   (11Z,14Z,17Z)-eicosatrienoyl-CoA + L-carnitine <-> (11Z,14Z,17Z)-eicosatrienoylcarnitine + CoA  (cytosol)
   Genes: CPT1A or CPT1C

43. Carnitine O-Palmitoyltransferase, EC 2.3.1.21
   13,16,19-docosatrienoyl-CoA + L-carnitine <-> 13,16,19-docosatrienoylcarnitine + CoA  (cytosol)
   Genes: CPT1A or CPT1C

44. Carnitine O-Palmitoyltransferase, EC 2.3.1.21
   10,13,16,19-docosatetraenoyl-CoA + L-carnitine <-> 10,13,16,19-docosatetraenoylcarnitine + CoA  (cytosol)
   Genes: CPT1A or CPT1C

45. HMR_2742, EC 2.3.1.21
   CoA + linoleic-carnitine <-> L-carnitine + linoleoyl-CoA  (cytosol)
   Genes: CPT1A or CPT1C
   Evidence: PMID 1735445, 1988962, 2355017, 6361812, 7892212

46. HMR_2746, EC 2.3.1.21
   CoA + gamma-linolenoylcarnitine <-> gamma-linolenoyl-CoA + L-carnitine  (cytosol)
   Genes: CPT1A or CPT1C

47. HMR_2752, EC 2.3.1.21
   CoA + eicosatrienoylcarnitine <-> dihomo-gamma-linolenoyl-CoA + L-carnitine  (cytosol)
   Genes: CPT1A or CPT1C

48. HMR_2755, EC 2.3.1.21
   arachidonyl-carnitine + CoA <-> arachidonyl-CoA + L-carnitine  (cytosol)
   Genes: CPT1A or CPT1C
   Evidence: PMID 1735445, 1988962, 2355017, 6361812, 7892212

49. HMR_2759, EC 2.3.1.21
   (7Z,10Z,13Z,16Z)-docosatetraenoyl-CoA + L-carnitine <-> CoA + ocosatetraenoylcarnitine  (cytosol)
   Genes: CPT1A or CPT1C

50. HMR_2762, EC 2.3.1.21
   (4Z,7Z,10Z,13Z,16Z)-docosapentaenoyl-CoA + L-carnitine <-> (4Z,7Z,10Z,13Z,16Z)-docosapentaenoylcarnitine + CoA  (cytosol)
   Genes: CPT1A or CPT1C

51. Carnitine O-Palmitoyltransferase, EC 2.3.1.21
   (11Z,14Z)-eicosadienoyl-CoA + L-carnitine <-> CoA + eicosadienoylcarnitine  (cytosol)
   Genes: CPT1A or CPT1C

52. Carnitine O-Palmitoyltransferase, EC 2.3.1.21
   (13Z,16Z)-docosadienoyl-CoA + L-carnitine <-> (13Z,16Z)-docosadienoylcarnitine + CoA + H+  (cytosol)
   Genes: CPT1A or CPT1C

53. Carnitine O-Palmitoyltransferase, EC 2.3.1.21
   10,13,16-docosatrienoyl-CoA + L-carnitine <-> 10,13,16-docosatrienoylcarnitine + CoA  (cytosol)
   Genes: CPT1A or CPT1C

54. HMR_2877, EC 2.3.1.21
   12,15,18,21-tetracosatetraenoyl-CoA + L-carnitine <-> 12,15,18,21-tetracosatetraenoylcarnitine + CoA  (cytosol)
   Genes: CPT1A or CPT1C

55. HMR_3032, EC 2.3.1.21
   CoA + L-octanoylcarnitine <-> L-carnitine + octanoyl-CoA  (cytosol)
   Genes: CPT1A or CPT1C
   Evidence: PMID 1735445, 1988962, 2355017, 6361812, 7892212

Genes: CPT1A, CPT1C

Subsystem: Carnitine shuttle (cytosolic)